AGORA2 Escherichia coli KTE159: Methionine and cysteine metabolism
Organism: Escherichia coli KTE159
20 reactions and 22 genes.

- 5 Methyltetrahydropteroyltri L glutamate + S-Adenosyl-L-homocysteine + H+ <=> S-Adenosyl-L-methionine + Tetrahydropteroyltri L glutamate in the cytosol. Methyltransferase (EC 2.1.1.-), encoded by A31E_RS03340.
- S-Adenosyl-L-homocysteine + H2O <=> Adenine + S-Ribosyl-L-homocysteine in the cytosol. S-adenosylhomocysteine nucleosidase reversible (EC 3.2.2.9), encoded by A31E_RS00265 and A31E_RS00265.
- S-Ribosyl-L-homocysteine => 4,5-dihydroxy-2,3-pentanedione + L-homocysteine in the cytosol. S-ribosylhomocysteine cleavage enzyme (EC 4.4.1.21), encoded by A31E_RS09630.
- L-homocysteine + L-serine => L-cystathionine + H2O in the cytosol. Cystathionine Beta-Synthase (EC 4.2.1.22), encoded by 1182732.3.2392_5.peg or 1182732.3.2399_7.peg.
- L-cystathionine + H2O => L-homocysteine + Ammonium + Pyruvate in the cytosol. cystathionine b-lyase (EC 4.4.1.8), encoded by 1182732.3.2952_18.peg.
- 5-Methyltetrahydrofolate + L-homocysteine => H+ + L-methionine + 5,6,7,8-Tetrahydrofolate in the cytosol. Methionine Synthase (EC 2.1.1.13), encoded by 1182732.3.3978.peg.
- ATP + H2O + L-methionine => S-Adenosyl-L-methionine + phosphate + Diphosphate in the cytosol. Methionine Adenosyltransferase (EC 2.5.1.6), encoded by A31E_RS08425.
- L-Methionine Sulfoxide + Reduced thioredoxin <=> H2O + L-methionine + Oxidized thioredoxin in the cytosol. L-methionine-S-oxide reductase, reversible (EC 1.8.4.13, 1.8.4.14), encoded by A31E_RS02020.
- O-Acetyl-L-serine + Reduced thioredoxin + thiosulfate(2-) <=> Acetate + L-cysteine + H+ + Sulfite + Oxidized thioredoxin in the cytosol. cysteine synthase (Thiosulfate) (EC 2.5.1.47), encoded by A31E_RS10625.
- L-cysteine + H2O => Hydrogen sulfide + Ammonium + Pyruvate in the cytosol. Cysteine Desulfhydrase (EC 4.4.1.1), encoded by A31E_RS07955.
- O-Acetyl-L-serine + Hydrogen sulfide => Acetate + L-cysteine + H+ in the cytosol. cysteine synthase (EC 2.5.1.47), encoded by 1182732.3.2392_5.peg or 1182732.3.2399_7.peg.
- O-Acetyl-L-homoserine + L-cysteine => Acetate + L-cystathionine + H+ in the cytosol. O-Acetyl-L-homoserine succinate-lyase (adding cysteine) (EC 2.5.1.48), encoded by 1182732.3.3603.peg.
- L-cysteine + O-Succinyl-L-homoserine <=> L-cystathionine + H+ + Succinate in the cytosol. O-succinylhomoserine lyase reversible (EC 4.2.99.9), encoded by A31E_RS04855.
- H2O + O-Succinyl-L-homoserine <=> 2-Oxobutanoate + H+ + Ammonium + Succinate in the cytosol. O-succinylhomoserine lyase (elimination), reversible (EC 4.2.99.9), encoded by A31E_RS04855.
- 5 Methyltetrahydropteroyltri L glutamate + L-homocysteine => L-methionine + Tetrahydropteroyltri L glutamate in the cytosol. 5 methyltetrahydropteroyltriglutamate homocysteine S methyltransferase (EC 2.1.1.14), encoded by 1182732.3.3910_18.peg.
- L-homoserine + Succinyl-CoA => CoA + O-Succinyl-L-homoserine in the cytosol. homoserine O-succinyltransferase (EC 2.3.1.46), encoded by 1182732.3.3972.peg.
- Phosphoadenosine phosphosulfate + Reduced thioredoxin => 2 H+ + adenosine 3,5-bismonophosphate(4-) + Sulfite + Oxidized thioredoxin in the cytosol. RE3009C, encoded by unknown gene and A31E_RS09290.
- Acetyl-CoA + L-serine => O-Acetyl-L-serine + CoA in the cytosol. Serine acetyltransferase (EC 2.3.1.30), encoded by 1182732.3.336_4.peg or 1182732.3.3711_1.peg.
- 2-keto-4-methylthiobutyrate + L-glutamate => 2-Oxoglutarate + L-methionine in the cytosol. 2-keto-4-methylthiobutyrate transamination (EC 2.6.1.5, 2.6.1.57), encoded by A31E_RS19330.
- L-serine => Ammonium + Pyruvate in the cytosol. L-Serine Ammonia-Lyase Ec:4.3.1.17, encoded by (A31E_RS16165 or A31E_RS09135 or A31E_RS07485) and (A31E_RS09135 or A31E_RS16165 or A31E_RS07485).

Genes: A31E_RS03340, A31E_RS00265, A31E_RS07955, 1182732.3.2392_5.peg, 1182732.3.2399_7.peg, A31E_RS10625, 1182732.3.2952_18.peg, 1182732.3.3972.peg, A31E_RS08425, 1182732.3.3603.peg, 1182732.3.3978.peg, A31E_RS02020, 1182732.3.3910_18.peg, A31E_RS09290, A31E_RS09630, 1182732.3.336_4.peg, 1182732.3.3711_1.peg, A31E_RS04855, A31E_RS19330, A31E_RS16165, A31E_RS09135, A31E_RS07485